A KEGG organism pathway
Organism: Serinicoccus hydrothermalis (Prokaryotes > Bacteria > Actinomycetota > Serinicoccus) (part 6 of 7)
Derived from the reference map by orthology, which does not show that the pathway is active here.

Further reactions:
  Hypoxanthine <=> Deoxyinosine. Deoxyinosine + Orthophosphate <=> Hypoxanthine + 2-Deoxy-D-ribose 1-phosphate (R02748, EC 2.4.2.1). Catalysed by purine-nucleoside phosphorylase: SGUI_3114; purine-nucleoside phosphorylase: SGUI_1622.
  IMP <=> Hypoxanthine. IMP + Diphosphate <=> Hypoxanthine + 5-Phospho-alpha-D-ribose 1-diphosphate (R01132, EC 2.4.2.8). Catalysed by hypoxanthine phosphoribosyltransferase: SGUI_1470.
  IMP <=> GMP. IMP + Ammonia + NADP+ <=> GMP + NADPH + H+ (R01134, EC 1.7.1.7). Catalysed by GMP reductase: SGUI_0131.
  Dimethylallyl diphosphate <=> tRNA containing 6-isopentenyladenosine. Dimethylallyl diphosphate + tRNA adenine <=> Diphosphate + tRNA containing 6-isopentenyladenosine (R01122, EC 2.5.1.75). Catalysed by tRNA dimethylallyltransferase: SGUI_0993.
  3-Methyl-2-oxobutanoic acid <=> L-Valine. L-Valine + Pyruvate <=> 3-Methyl-2-oxobutanoic acid + L-Alanine (R01215, EC 2.6.1.66). Catalysed by alanine-synthesizing transaminase: SGUI_3042.
  3-Methyl-2-oxobutanoic acid <=> [Dihydrolipoyllysine-residue (2-methylpropanoyl)transferase] S-(2-methylpropanoyl)dihydrolipoyllysine. 3-Methyl-2-oxobutanoic acid + Enzyme N6-(lipoyl)lysine <=> [Dihydrolipoyllysine-residue (2-methylpropanoyl)transferase] S-(2-methylpropanoyl)dihydrolipoyllysine + CO2 (R01701, EC 1.2.4.4). Catalysed by 2-oxoisovalerate dehydrogenase E1 component subunit alpha: SGUI_2366, SGUI_2454; 2-oxoisovalerate dehydrogenase E1 component subunit beta: SGUI_2365, SGUI_2455.
  2-Oxobutanoate <=> 2-(alpha-Hydroxypropyl)thiamine diphosphate. 2-Oxobutanoate + Thiamin diphosphate <=> 2-(alpha-Hydroxypropyl)thiamine diphosphate + CO2 (R10996, EC 1.2.4.4). Catalysed by 2-oxoisovalerate dehydrogenase E1 component subunit alpha: SGUI_2366, SGUI_2454; 2-oxoisovalerate dehydrogenase E1 component subunit beta: SGUI_2365, SGUI_2455.
  2-(alpha-Hydroxypropyl)thiamine diphosphate <=> Enzyme N6-(S-propyldihydrolipoyl)lysine. 2-(alpha-Hydroxypropyl)thiamine diphosphate + Enzyme N6-(lipoyl)lysine <=> Enzyme N6-(S-propyldihydrolipoyl)lysine + Thiamin diphosphate (R10997, EC 1.2.4.4). Catalysed by 2-oxoisovalerate dehydrogenase E1 component subunit alpha: SGUI_2366, SGUI_2454; 2-oxoisovalerate dehydrogenase E1 component subunit beta: SGUI_2365, SGUI_2455.
  (S)-3-Methyl-2-oxopentanoic acid <=> [Dihydrolipoyllysine-residue (2-methylpropanoyl)transferase] S-(2-methylbutanoyl)dihydrolipoyllysine. (S)-3-Methyl-2-oxopentanoic acid + Enzyme N6-(lipoyl)lysine <=> [Dihydrolipoyllysine-residue (2-methylpropanoyl)transferase] S-(2-methylbutanoyl)dihydrolipoyllysine + CO2 (R04225, EC 1.2.4.4). Catalysed by 2-oxoisovalerate dehydrogenase E1 component subunit alpha: SGUI_2366, SGUI_2454; 2-oxoisovalerate dehydrogenase E1 component subunit beta: SGUI_2365, SGUI_2455.
  (S)-2-Methylbutanoyl-CoA <=> [Dihydrolipoyllysine-residue (2-methylpropanoyl)transferase] S-(2-methylbutanoyl)dihydrolipoyllysine. (S)-2-Methylbutanoyl-CoA + Enzyme N6-(dihydrolipoyl)lysine <=> CoA + [Dihydrolipoyllysine-residue (2-methylpropanoyl)transferase] S-(2-methylbutanoyl)dihydrolipoyllysine (R03174, EC 2.3.1.168). Catalysed by 2-oxoisovalerate dehydrogenase E2 component (dihydrolipoyl transacylase): SGUI_2364, SGUI_2456.
  D-Fructose <=> D-Fructose 6-phosphate. ATP + D-Fructose <=> ADP + D-Fructose 6-phosphate (R00760, EC 2.7.1.4). Catalysed by fructokinase: SGUI_2944.
  D-Fructose 1-phosphate <=> Glycerone phosphate. D-Fructose 1-phosphate <=> Glycerone phosphate + D-Glyceraldehyde (R02568, EC 4.1.2.13). Catalysed by fructose-bisphosphate aldolase, class II: SGUI_1539.
  beta-D-Glucose <=> beta-D-Glucose 6-phosphate. ATP + beta-D-Glucose <=> ADP + beta-D-Glucose 6-phosphate (R01600, EC 2.7.1.2). Catalysed by glucokinase: SGUI_0814, SGUI_0815.
  beta-D-Glucose <=> beta-D-Glucose 6-phosphate. Polyphosphate + beta-D-Glucose <=> Polyphosphate + beta-D-Glucose 6-phosphate (R02187, EC 2.7.1.63). Catalysed by polyphosphate glucokinase: SGUI_0133.
  alpha-D-Glucose <=> Dextrin. Dextrin + H2O <=> D-Glucose + Dextrin (R01791, EC 3.2.1.10). Catalysed by oligo-1,6-glucosidase: SGUI_2532.
  CTP <=> CMP. CTP + H2O <=> CMP + Diphosphate (R00515, EC 3.6.1.-). Catalysed by nucleoside triphosphate pyrophosphatase: SGUI_1060.
  CMP <=> Cytidine. CMP + H2O <=> Cytidine + Orthophosphate (R00511, EC 3.1.3.5). Catalysed by 5'-nucleotidase: SGUI_1724; 5'-nucleotidase: SGUI_0527.
  Cytidine <=> Uridine. Cytidine + H2O <=> Uridine + Ammonia (R01878, EC 3.5.4.5). Catalysed by cytidine deaminase: SGUI_3096.
  CMP <=> Cytidine. ATP + Cytidine <=> ADP + CMP (R00513, EC 2.7.1.48). Catalysed by uridine kinase: SGUI_3111.
  CMP <=> Cytidine. UTP + Cytidine <=> UDP + CMP (R00516). Catalysed by uridine kinase: SGUI_3111.
  CMP <=> Cytidine. GTP + Cytidine <=> GDP + CMP (R00517, EC 2.7.1.48). Catalysed by uridine kinase: SGUI_3111.
  CMP <=> Cytidine. dATP + Cytidine <=> dADP + CMP (R01548). Catalysed by uridine kinase: SGUI_3111.
  CMP <=> Cytidine. dGTP + Cytidine <=> dGDP + CMP (R02091). Catalysed by uridine kinase: SGUI_3111.
  CMP <=> Cytidine. dCTP + Cytidine <=> dCDP + CMP (R02371). Catalysed by uridine kinase: SGUI_3111.
  CMP <=> Cytidine. dUTP + Cytidine <=> dUDP + CMP (R02372). Catalysed by uridine kinase: SGUI_3111.
  CDP <=> CMP. ATP + CMP <=> ADP + CDP (R00512, EC 2.7.4.25). Catalysed by CMP/dCMP kinase: SGUI_0418.
  dCTP <=> dUTP. dCTP + H2O <=> dUTP + Ammonia (R02325, EC 3.5.4.13). Catalysed by dCTP deaminase: SGUI_2486.
  dUDP <=> dUMP. ATP + dUMP <=> ADP + dUDP (R02098, EC 2.7.4.9). Catalysed by dTMP kinase: SGUI_1478.
  L-Lysine <=> (3S)-3,6-Diaminohexanoate (R00461, EC 5.4.3.2). Catalysed by lysine 2,3-aminomutase: SGUI_0352.
  D-Proline <=> 1-Pyrroline-2-carboxylate. D-Proline + Oxygen <=> 1-Pyrroline-2-carboxylate + Hydrogen peroxide (R02894, EC 1.4.3.3). Catalysed by D-amino-acid oxidase: SGUI_0988.
  L-Serine <=> 5,10-Methylenetetrahydromethanopterin. L-Serine + 5,6,7,8-Tetrahydromethanopterin <=> 5,10-Methylenetetrahydromethanopterin + Glycine + H2O (R09099, EC 2.1.2.1). Catalysed by glycine hydroxymethyltransferase: SGUI_1258.
  D-Glycerate <=> 2-Hydroxy-3-oxopropanoate. D-Glycerate + NAD+ <=> 2-Hydroxy-3-oxopropanoate + NADH + H+ (R01745, EC 1.1.1.60). Catalysed by 2-hydroxy-3-oxopropionate reductase: SGUI_2193.
  D-Glycerate <=> 2-Hydroxy-3-oxopropanoate. D-Glycerate + NADP+ <=> 2-Hydroxy-3-oxopropanoate + NADPH + H+ (R01747, EC 1.1.1.60). Catalysed by 2-hydroxy-3-oxopropionate reductase: SGUI_2193.
  Chitobiose <=> N-Acetyl-D-glucosamine. Chitobiose + H2O <=> 2 N-Acetyl-D-glucosamine (R00022, EC 3.2.1.52). Catalysed by beta-N-acetylhexosaminidase: SGUI_0636.
  Uroporphyrinogen I <=> Coproporphyrinogen I. Uroporphyrinogen I <=> Coproporphyrinogen I + 4 CO2 (R04972, EC 4.1.1.37). Catalysed by uroporphyrinogen decarboxylase: SGUI_0522.
  Heme <=> Heme O. Heme + H2O + trans,trans-Farnesyl diphosphate <=> Heme O + Diphosphate (R07411, EC 2.5.1.141). Catalysed by heme o synthase: SGUI_0258.
  Heme O <=> Heme A. Heme O + H2O + 2 Acceptor <=> Heme A + 2 Reduced acceptor (R07412, EC 1.17.99.9). Catalysed by heme a synthase: SGUI_0259.
  Heme <=> Biliverdin. Heme + 6 Reduced ferredoxin + 3 Oxygen + 6 H+ <=> Biliverdin + Fe2+ + CO + 6 Oxidized ferredoxin + 3 H2O (R11579, EC 1.14.15.20). Catalysed by heme oxygenase (biliverdin-producing, ferredoxin): SGUI_2299.
  Hydroxyproline <=> L-1-Pyrroline-3-hydroxy-5-carboxylate. Hydroxyproline + NAD+ <=> L-1-Pyrroline-3-hydroxy-5-carboxylate + NADH + H+ (R03291, EC 1.5.1.2). Catalysed by pyrroline-5-carboxylate reductase: SGUI_0518, SGUI_1436.
  Hydroxyproline <=> L-1-Pyrroline-3-hydroxy-5-carboxylate. Hydroxyproline + NADP+ <=> L-1-Pyrroline-3-hydroxy-5-carboxylate + NADPH + H+ (R03293, EC 1.5.1.2). Catalysed by pyrroline-5-carboxylate reductase: SGUI_0518, SGUI_1436.
  alpha-D-Ribose 1-phosphate <=> D-Ribose 5-phosphate (R01057, EC 5.4.2.2). Catalysed by phosphoglucomutase: SGUI_1226.
  UMP <=> UTP. UTP + H2O <=> UMP + Diphosphate (R00662, EC 3.6.1.-). Catalysed by nucleoside triphosphate pyrophosphatase: SGUI_1060.
  UMP <=> Uridine. UMP + H2O <=> Uridine + Orthophosphate (R00963, EC 3.1.3.5). Catalysed by 5'-nucleotidase: SGUI_1724; 5'-nucleotidase: SGUI_0527.
  UMP <=> Uracil. UMP + Diphosphate <=> Uracil + 5-Phospho-alpha-D-ribose 1-diphosphate (R00966, EC 2.4.2.9). Catalysed by uracil phosphoribosyltransferase: SGUI_2506; pyrimidine operon attenuation protein / uracil phosphoribosyltransferase: SGUI_0189.
  UMP <=> Uridine. UTP + Uridine <=> UDP + UMP (R00967). Catalysed by uridine kinase: SGUI_3111.
  UMP <=> Uridine. GTP + Uridine <=> GDP + UMP (R00968, EC 2.7.1.48). Catalysed by uridine kinase: SGUI_3111.
  UMP <=> Uridine. ITP + Uridine <=> IDP + UMP (R00970). Catalysed by uridine kinase: SGUI_3111.
  UMP <=> Uridine. dGTP + Uridine <=> dGDP + UMP (R01880). Catalysed by uridine kinase: SGUI_3111.
  UMP <=> Uridine. dTTP + Uridine <=> dTDP + UMP (R02097). Catalysed by uridine kinase: SGUI_3111.
  UMP <=> Uridine. dCTP + Uridine <=> dCDP + UMP (R02327). Catalysed by uridine kinase: SGUI_3111.
  UMP <=> Uridine. dUTP + Uridine <=> dUDP + UMP (R02332). Catalysed by uridine kinase: SGUI_3111.
  Thiamin diphosphate <=> Thiamin monophosphate. Thiamin diphosphate + H2O <=> Thiamin monophosphate + Orthophosphate (R00615, EC 3.6.1.-). Catalysed by ribosome biogenesis GTPase / thiamine phosphate phosphatase: SGUI_3036.
  Thiamin diphosphate <=> Thiamin triphosphate. Thiamin diphosphate + ADP <=> Thiamin triphosphate + AMP (R11319, EC 2.7.4.3). Catalysed by adenylate kinase: SGUI_2922.
  Inositol 1-phosphate <=> myo-Inositol. Inositol 1-phosphate + H2O <=> myo-Inositol + Orthophosphate (R01185, EC 3.1.3.25). Catalysed by myo-inositol-1(or 4)-monophosphatase: SGUI_0591.
  Triacylated phosphatidyl-myo-inositol monomannoside <=> Triacylated phosphatidyl-myo-inositol dimannoside. GDP-D-mannose + Triacylated phosphatidyl-myo-inositol monomannoside <=> GDP + Triacylated phosphatidyl-myo-inositol dimannoside (R12041, EC 2.4.1.346). Catalysed by phosphatidyl-myo-inositol dimannoside synthase: SGUI_2442.
  Triacylated phosphatidyl-myo-inositol dimannoside <=> Triacylated phosphatidyl-myo-inositol trimannoside. GDP-D-mannose + Triacylated phosphatidyl-myo-inositol dimannoside <=> GDP + Triacylated phosphatidyl-myo-inositol trimannoside (R11994, EC 2.4.1.-). Catalysed by alpha-1,6-mannosyltransferase: SGUI_0112.
  Phosphatidyl-myo-inositol monomannoside <=> Phosphatidyl-myo-inositol dimannoside. GDP-D-mannose + Phosphatidyl-myo-inositol monomannoside <=> GDP + Phosphatidyl-myo-inositol dimannoside (R12040, EC 2.4.1.346). Catalysed by phosphatidyl-myo-inositol dimannoside synthase: SGUI_2442.
  2-Polyprenyl-6-methoxy-1,4-benzoquinone <=> 2-Polyprenyl-3-methyl-6-methoxy-1,4-benzoquinone. 2-Polyprenyl-6-methoxy-1,4-benzoquinone + S-Adenosyl-L-methionine <=> 2-Polyprenyl-3-methyl-6-methoxy-1,4-benzoquinone + S-Adenosyl-L-homocysteine (R08774). Catalysed by demethylmenaquinone methyltransferase / 2-methoxy-6-polyprenyl-1,4-benzoquinol methylase: SGUI_2779.
  Links Ubiquinol and Ubiquinone. 2 Ubiquinol + Oxygen + 4 H+ <=> 2 Ubiquinone + 2 H2O + 4 H+ (R11325, EC 7.1.1.7). Catalysed by cytochrome bd ubiquinol oxidase subunit I: SGUI_1643, SGUI_1953; cytochrome bd ubiquinol oxidase subunit II: SGUI_1644, SGUI_1954.
  meso-2,6-Diaminoheptanedioate <=> UDP-N-acetylmuramoyl-L-alanyl-gamma-D-glutamyl-meso-2,6-diaminopimelate. ATP + UDP-N-acetylmuramoyl-L-alanyl-D-glutamate + meso-2,6-Diaminoheptanedioate <=> ADP + Orthophosphate + UDP-N-acetylmuramoyl-L-alanyl-gamma-D-glutamyl-meso-2,6-diaminopimelate (R02788, EC 6.3.2.13). Catalysed by UDP-N-acetylmuramoyl-L-alanyl-D-glutamate--2,6-diaminopimelate ligase: SGUI_1681.
  UDP-N-acetylmuramoyl-L-alanyl-gamma-D-glutamyl-meso-2,6-diaminopimelate <=> UDP-N-acetylmuramoyl-L-alanyl-D-glutamyl-6-carboxy-L-lysyl-D-alanyl-D-alanine. ATP + UDP-N-acetylmuramoyl-L-alanyl-gamma-D-glutamyl-meso-2,6-diaminopimelate + D-Alanyl-D-alanine <=> ADP + Orthophosphate + UDP-N-acetylmuramoyl-L-alanyl-D-glutamyl-6-carboxy-L-lysyl-D-alanyl-D-alanine (R04617, EC 6.3.2.10). Catalysed by UDP-N-acetylmuramoyl-tripeptide--D-alanyl-D-alanine ligase: SGUI_0882.
  UDP-N-acetylmuramoyl-L-alanyl-D-glutamyl-6-carboxy-L-lysyl-D-alanyl-D-alanine <=> Undecaprenyl-diphospho-N-acetylmuramoyl-L-alanyl-D-glutamyl-meso-2,6-diaminopimeloyl-D-alanyl-D-alanine. UDP-N-acetylmuramoyl-L-alanyl-D-glutamyl-6-carboxy-L-lysyl-D-alanyl-D-alanine + di-trans,poly-cis-Undecaprenyl phosphate <=> UMP + Undecaprenyl-diphospho-N-acetylmuramoyl-L-alanyl-D-glutamyl-meso-2,6-diaminopimeloyl-D-alanyl-D-alanine (R05630, EC 2.7.8.13). Catalysed by phospho-N-acetylmuramoyl-pentapeptide-transferase: SGUI_0881, SGUI_1990.
  Undecaprenyl-diphospho-N-acetylmuramoyl-L-alanyl-D-glutamyl-meso-2,6-diaminopimeloyl-D-alanyl-D-alanine <=> Undecaprenyl-diphospho-N-acetylmuramoyl-(N-acetylglucosamine)-L-alanyl-D-glutamyl-meso-2,6-diaminopimeloyl-D-alanyl-D-alanine. Undecaprenyl-diphospho-N-acetylmuramoyl-L-alanyl-D-glutamyl-meso-2,6-diaminopimeloyl-D-alanyl-D-alanine + UDP-N-acetyl-alpha-D-glucosamine <=> Undecaprenyl-diphospho-N-acetylmuramoyl-(N-acetylglucosamine)-L-alanyl-D-glutamyl-meso-2,6-diaminopimeloyl-D-alanyl-D-alanine + UDP (R05032, EC 2.4.1.227). Catalysed by UDP-N-acetylglucosamine--N-acetylmuramyl-(pentapeptide) pyrophosphoryl-undecaprenol N-acetylglucosamine transferase: SGUI_0878, SGUI_1898.
  Sucrose <=> D-Glucose + D-Fructose. Sucrose + H2O <=> D-Fructose + D-Glucose (R00801, EC 3.2.1.10, 3.2.1.20, 3.2.1.26). Catalysed by oligo-1,6-glucosidase: SGUI_2532; alpha-glucosidase: SGUI_1133, SGUI_2637; beta-fructofuranosidase: SGUI_2176.
  Sucrose <=> D-Fructose. Sucrose + Amylose <=> D-Fructose + Amylose (R01823, EC 2.4.1.4). Catalysed by amylosucrase: SGUI_1682.
  alpha,alpha-Trehalose <=> D-Glucose. alpha,alpha-Trehalose + Orthophosphate <=> D-Glucose + beta-D-Glucose 1-phosphate (R02727, EC 2.4.1.64). Catalysed by alpha,alpha-trehalose phosphorylase: SGUI_0962.
  UDP-glucose <=> alpha,alpha'-Trehalose 6-phosphate. UDP-glucose + alpha-D-Glucose 6-phosphate <=> UDP + alpha,alpha'-Trehalose 6-phosphate (R02737, EC 2.4.1.15). Catalysed by trehalose 6-phosphate synthase: SGUI_2640.
  alpha,alpha'-Trehalose 6-phosphate <=> alpha,alpha-Trehalose. alpha,alpha'-Trehalose 6-phosphate + H2O <=> alpha,alpha-Trehalose + Orthophosphate (R02778, EC 3.1.3.12). Catalysed by trehalose 6-phosphate phosphatase: SGUI_2639.
  Cellobiose <=> D-Glucose. Cellobiose + H2O <=> 2 D-Glucose (R00306, EC 3.2.1.21). Catalysed by beta-glucosidase: SGUI_1765; beta-glucosidase: SGUI_0775.
  Cellodextrin <=> Cellobiose. Cellodextrin + (n-2) H2O <=> (n-2) D-Glucose + Cellobiose (R02887, EC 3.2.1.21). Catalysed by beta-glucosidase: SGUI_1765; beta-glucosidase: SGUI_0775.
  beta-D-Glucoside <=> D-Glucose. beta-D-Glucoside + H2O <=> D-Glucose + ROH (R03527, EC 3.2.1.21). Catalysed by beta-glucosidase: SGUI_1765; beta-glucosidase: SGUI_0775.
  D-Glucuronolactone <=> D-Glucarate. D-Glucuronolactone + NAD+ + 2 H2O <=> D-Glucarate + NADH + H+ (R02957, EC 1.2.1.3). Catalysed by aldehyde dehydrogenase (NAD+): SGUI_0786, SGUI_1271.
  L-Xylulose <=> L-Xylulose 1-phosphate. ATP + L-Xylulose <=> ADP + L-Xylulose 1-phosphate (R01902, EC 2.7.1.5). Catalysed by rhamnulokinase: SGUI_2330.
  O-Succinyl-L-homoserine <=> 2-Oxobutanoate. O-Succinyl-L-homoserine + H2O <=> 2-Oxobutanoate + Succinate + Ammonia (R00999, EC 2.5.1.48). Catalysed by cystathionine gamma-synthase: SGUI_2292.
  O-Succinyl-L-homoserine <=> L-Homocysteine. O-Succinyl-L-homoserine + Hydrogen sulfide <=> L-Homocysteine + Succinate (R01288, EC 2.5.1.48, 2.5.1.-). Catalysed by cystathionine gamma-synthase: SGUI_2292; O-succinylhomoserine sulfhydrylase: SGUI_2433.
  Adenosyl cobyrinate hexaamide <=> Adenosyl cobinamide. Adenosyl cobyrinate hexaamide + (R)-1-Aminopropan-2-ol <=> Adenosyl cobinamide + H2O (R05226, EC 3.5.1.90). Catalysed by adenosylcobinamide hydrolase: SGUI_2139.
  Indole-3-acetaldehyde <=> Indole-3-acetate. Indole-3-acetaldehyde + NAD+ + H2O <=> Indole-3-acetate + NADH + H+ (R02678, EC 1.2.1.3). Catalysed by aldehyde dehydrogenase (NAD+): SGUI_0786, SGUI_1271.
  (Indol-3-yl)acetamide <=> Indole-3-acetate. (Indol-3-yl)acetamide + H2O <=> Indole-3-acetate + Ammonia (R03096, EC 3.5.1.4). Catalysed by amidase: SGUI_1087.
  Phenylacetyl-CoA <=> Phenylacetic acid. Phenylacetyl-CoA + H2O <=> Phenylacetic acid + CoA (R09840, EC 3.1.2.-). Catalysed by acyl-CoA thioesterase: SGUI_1630.
  3-Oxoadipate <=> 2-Maleylacetate. 3-Oxoadipate + NAD+ <=> 2-Maleylacetate + NADH + H+ (R02988, EC 1.3.1.32). Catalysed by maleylacetate reductase: SGUI_0655.
  3-Oxoadipate <=> 2-Maleylacetate. 3-Oxoadipate + NADP+ <=> 2-Maleylacetate + NADPH + H+ (R02989, EC 1.3.1.32). Catalysed by maleylacetate reductase: SGUI_0655.
  L-Formylkynurenine <=> Formylanthranilate. L-Formylkynurenine + H2O <=> Formylanthranilate + L-Alanine (R03936, EC 3.7.1.3). Catalysed by kynureninase: SGUI_1023.
  Anthranilate <=> L-Kynurenine. L-Kynurenine + H2O <=> Anthranilate + L-Alanine (R00987, EC 3.7.1.3). Catalysed by kynureninase: SGUI_1023.
  3-Hydroxyanthranilate <=> Cinnavalininate. 2 3-Hydroxyanthranilate + 4 Oxygen <=> Cinnavalininate + 2 Superoxide + 2 Hydrogen peroxide + 2 H+ (R02670, EC 1.11.1.6). Catalysed by catalase: SGUI_0143, SGUI_2007.
  Nicotinate D-ribonucleotide <=> Nicotinate. Nicotinate D-ribonucleotide + Diphosphate + ADP + Orthophosphate <=> Nicotinate + 5-Phospho-alpha-D-ribose 1-diphosphate + ATP + H2O + H+ (R01724, EC 6.3.4.21). Catalysed by nicotinate phosphoribosyltransferase: SGUI_3226.
  Nicotinate <=> Nicotinamide. Nicotinamide + H2O <=> Nicotinate + Ammonia (R01268, EC 3.5.1.19). Catalysed by nicotinamidase/pyrazinamidase: SGUI_3225.
  Nicotinate D-ribonucleotide <=> Deamino-NAD+. Deamino-NAD+ + H2O <=> AMP + Nicotinate D-ribonucleotide (R03004, EC 3.6.1.22). Catalysed by NAD+ diphosphatase: SGUI_3023.
  Nicotinate D-ribonucleotide <=> Nicotinate D-ribonucleoside. Nicotinate D-ribonucleotide + H2O <=> Nicotinate D-ribonucleoside + Orthophosphate (R03346, EC 3.1.3.5). Catalysed by 5'-nucleotidase: SGUI_1724; 5'-nucleotidase: SGUI_0527.
  Nicotinate D-ribonucleoside <=> Nicotinate. Nicotinate D-ribonucleoside + Orthophosphate <=> Nicotinate + alpha-D-Ribose 1-phosphate + H+ (R02295, EC 2.4.2.1). Catalysed by purine-nucleoside phosphorylase: SGUI_3114; purine-nucleoside phosphorylase: SGUI_1622.
  NAD+ <=> NADP+. ATP + NAD+ <=> ADP + NADP+ (R00104, EC 2.7.1.23). Catalysed by NAD+ kinase: SGUI_0164.
  NAD+ <=> NADP+. NADPH + NAD+ + H+ <=> NADP+ + NADH + H+ (R13176, EC 7.1.1.1). Catalysed by proton-translocating NAD(P)+ transhydrogenase subunit alpha: SGUI_2476; proton-translocating NAD(P)+ transhydrogenase subunit beta: SGUI_2477.
  dGDP <=> dGTP. dGTP + Pyruvate <=> dGDP + Phosphoenolpyruvate (R01858, EC 2.7.1.40). Catalysed by pyruvate kinase: SGUI_0223.
  dGDP <=> dGMP. ATP + dGMP <=> ADP + dGDP (R02090, EC 2.7.4.8). Catalysed by guanylate kinase: SGUI_0198.
  dCDP <=> dCMP. ATP + dCMP <=> ADP + dCDP (R01665, EC 2.7.4.25). Catalysed by CMP/dCMP kinase: SGUI_0418.
  Links Enzyme N6-(lipoyl)lysine + 4-Methyl-2-oxopentanoate and [Dihydrolipoyllysine-residue (2-methylpropanoyl)transferase] S-(3-methylbutanoyl)dihydrolipoyllysine. 4-Methyl-2-oxopentanoate + Enzyme N6-(lipoyl)lysine <=> [Dihydrolipoyllysine-residue (2-methylpropanoyl)transferase] S-(3-methylbutanoyl)dihydrolipoyllysine + CO2 (R01702, EC 1.2.4.4). Catalysed by 2-oxoisovalerate dehydrogenase E1 component subunit alpha: SGUI_2366, SGUI_2454; 2-oxoisovalerate dehydrogenase E1 component subunit beta: SGUI_2365, SGUI_2455.
  L-Alanine <=> Pyruvate. L-Alanine + NAD+ + H2O <=> Pyruvate + Ammonia + NADH + H+ (R00396, EC 1.4.1.1). Catalysed by alanine dehydrogenase: SGUI_2125.
  L-Alanine <=> D-Alanine (R00401, EC 5.1.1.1). Catalysed by alanine racemase: SGUI_1282.
  2,3-Dihydroxytoluene <=> 2-Hydroxy-6-keto-2,4-heptadienoate. 2,3-Dihydroxytoluene + Oxygen <=> 2-Hydroxy-6-keto-2,4-heptadienoate (R04089, EC 1.13.11.2). Catalysed by catechol 2,3-dioxygenase: SGUI_0465.
  Formate <=> CO2. Formate + NAD+ <=> H+ + CO2 + NADH (R00519, EC 1.17.1.9). Catalysed by formate dehydrogenase major subunit: SGUI_2239; formate dehydrogenase iron-sulfur subunit: SGUI_2238; formate dehydrogenase subunit delta: SGUI_2240; formate dehydrogenase subunit gamma: SGUI_2237.
  L-Citrulline <=> L-Arginine. L-Arginine + H2O <=> L-Citrulline + Ammonia (R00552, EC 3.5.3.6). Catalysed by arginine deiminase: SGUI_2514.
  4-Guanidinobutanamide <=> 4-Guanidinobutanoate. 4-Guanidinobutanamide + H2O <=> 4-Guanidinobutanoate + Ammonia (R03180, EC 3.5.1.4). Catalysed by amidase: SGUI_1087.
  D-Arginine <=> 5-Guanidino-2-oxopentanoate. D-Arginine + H2O + Oxygen <=> 5-Guanidino-2-oxopentanoate + Ammonia + Hydrogen peroxide (R02923, EC 1.4.3.3). Catalysed by D-amino-acid oxidase: SGUI_0988.
  Indole <=> L-Tryptophan. L-Serine + Indole <=> L-Tryptophan + H2O (R00674, EC 4.2.1.20). Catalysed by tryptophan synthase alpha chain: SGUI_0220; tryptophan synthase beta chain: SGUI_0219.
  Pyridoxal phosphate <=> Pyridoxamine phosphate. Pyridoxamine phosphate + H2O + Oxygen <=> Pyridoxal phosphate + Ammonia + Hydrogen peroxide (R00277, EC 1.4.3.5). Catalysed by pyridoxamine 5'-phosphate oxidase: SGUI_1399.
  Pyridoxamine phosphate <=> Pyridoxamine. ATP + Pyridoxamine <=> ADP + Pyridoxamine phosphate (R02493, EC 2.7.1.35). Catalysed by pyridoxine kinase: SGUI_2965.
  D-Gluconic acid <=> 6-Phospho-D-gluconate. ATP + D-Gluconic acid <=> ADP + 6-Phospho-D-gluconate (R01737, EC 2.7.1.12). Catalysed by gluconokinase: SGUI_2531; gluconokinase: SGUI_2773.
  O-Phospho-L-serine <=> L-Cysteine. O-Phospho-L-serine + Hydrogen sulfide <=> L-Cysteine + Orthophosphate (R07274, EC 2.5.1.47). Catalysed by cysteine synthase: SGUI_2488.
  Thymine <=> Thymidine. Thymidine + Orthophosphate <=> Thymine + 2-Deoxy-D-ribose 1-phosphate (R01570, EC 2.4.2.4). Catalysed by thymidine phosphorylase: SGUI_3099.
  Thymidine <=> dTMP. ATP + Thymidine <=> ADP + dTMP (R01567, EC 2.7.1.21). Catalysed by thymidine kinase: SGUI_0595.
  dTTP <=> dTMP. dTTP + H2O <=> dTMP + Diphosphate (R11323, EC 3.6.1.-). Catalysed by nucleoside triphosphate pyrophosphatase: SGUI_1060.
  Thymidine <=> dTMP. dTMP + H2O <=> Thymidine + Orthophosphate (R01569, EC 3.1.3.5). Catalysed by 5'-nucleotidase: SGUI_1724; 5'-nucleotidase: SGUI_0527.
  3-Hydroxypimeloyl-CoA <=> 3-Oxopimeloyl-CoA. 3-Hydroxypimeloyl-CoA + NAD+ <=> 3-Oxopimeloyl-CoA + NADH + H+ (R05305, EC 1.1.1.35). Catalysed by 3-hydroxyacyl-CoA dehydrogenase / enoyl-CoA hydratase / 3-hydroxybutyryl-CoA epimerase: SGUI_0783.
  Biotin <=> Biotinyl-5'-AMP. ATP + Biotin <=> Diphosphate + Biotinyl-5'-AMP (R01074, EC 6.3.4.15). Catalysed by BirA family transcriptional regulator, biotin operon repressor / biotin---[acetyl-CoA-carboxylase] ligase: SGUI_1049.
  Biotinyl-5'-AMP <=> Holo-[carboxylase]. Biotinyl-5'-AMP + Apo-[carboxylase] <=> AMP + Holo-[carboxylase] (R05145, EC 6.3.4.15). Catalysed by BirA family transcriptional regulator, biotin operon repressor / biotin---[acetyl-CoA-carboxylase] ligase: SGUI_1049.
  (S)-Ureidoglycine <=> (S)-Ureidoglycolate. (S)-Ureidoglycine + H2O <=> (S)-Ureidoglycolate + Ammonia (R05554, EC 3.5.3.26). Catalysed by (S)-ureidoglycine aminohydrolase: SGUI_3181.
  HCO3- <=> CO2. HCO3- + H+ <=> CO2 + H2O (R10092, EC 4.2.1.1). Catalysed by carbonic anhydrase: SGUI_2943.
  ADP-glucose <=> alpha-Maltose 1-phosphate. ADP-glucose + D-Glucose 1-phosphate <=> ADP + alpha-Maltose 1-phosphate (R11530, EC 2.4.1.342). Catalysed by alpha-maltose-1-phosphate synthase: SGUI_0281.
  alpha-Maltose 1-phosphate <=> Amylose. alpha-Maltose 1-phosphate + Amylose(n) <=> Orthophosphate + Amylose(n+2) (R09994, EC 2.4.99.16). Catalysed by starch synthase (maltosyl-transferring): SGUI_1223.
  Starch <=> Dextrin. Starch <=> Dextrin + Maltose (R02112, EC 3.2.1.1, 3.2.1.133). Catalysed by cyclomaltodextrinase / maltogenic alpha-amylase / neopullulanase: SGUI_2050; maltose alpha-D-glucosyltransferase / alpha-amylase: SGUI_1224.
  Cyclomaltodextrin <=> Maltodextrin. Cyclomaltodextrin + H2O <=> Maltodextrin (R03122, EC 3.2.1.54). Catalysed by cyclomaltodextrinase / maltogenic alpha-amylase / neopullulanase: SGUI_2050.
  Maltodextrin <=> Maltose. Maltodextrin + H2O <=> Maltose (R11262, EC 3.2.1.1, 3.2.1.133). Catalysed by cyclomaltodextrinase / maltogenic alpha-amylase / neopullulanase: SGUI_2050; maltose alpha-D-glucosyltransferase / alpha-amylase: SGUI_1224.
  Maltose <=> D-Glucose. Maltose + H2O <=> 2 D-Glucose (R00028, EC 3.2.1.20). Catalysed by alpha-glucosidase: SGUI_1133, SGUI_2637.
  Maltose <=> alpha,alpha-Trehalose (R01557, EC 5.4.99.16). Catalysed by maltose alpha-D-glucosyltransferase / alpha-amylase: SGUI_1224.
  Maltose <=> D-Glucose. Amylose + n D-Glucose <=> n Maltose (R05196, EC 2.4.1.25). Catalysed by 4-alpha-glucanotransferase: SGUI_1126.
  4a-Hydroxytetrahydrobiopterin <=> Dihydrobiopterin. 4a-Hydroxytetrahydrobiopterin <=> Dihydrobiopterin + H2O (R04734, EC 4.2.1.96). Catalysed by 4a-hydroxytetrahydrobiopterin dehydratase: SGUI_0900.
  Tetrahydrobiopterin <=> 7,8-Dihydrobiopterin. Tetrahydrobiopterin + NADP+ <=> 7,8-Dihydrobiopterin + NADPH + H+ (R11765, EC 1.5.1.3). Catalysed by dihydrofolate reductase: SGUI_3125.
  O-Acetyl-L-serine <=> S-Sulfo-L-cysteine. O-Acetyl-L-serine + Thiosulfate <=> S-Sulfo-L-cysteine + Acetate (R03132, EC 2.5.1.144). Catalysed by S-sulfo-L-cysteine synthase (O-acetyl-L-serine-dependent): SGUI_1616.
  Naringenin <=> Naringenin 7-O-beta-D-glucoside. Naringenin 7-O-beta-D-glucoside + H2O <=> Naringenin + beta-D-Glucose (R13081, EC 3.2.1.21). Catalysed by beta-glucosidase: SGUI_1765; beta-glucosidase: SGUI_0775.
  (S)-4-Hydroxymandelonitrile <=> Dhurrin. Dhurrin + H2O <=> (S)-4-Hydroxymandelonitrile + beta-D-Glucose (R10035, EC 3.2.1.21). Catalysed by beta-glucosidase: SGUI_1765; beta-glucosidase: SGUI_0775.
  Sphinganine 1-phosphate <=> Ethanolamine phosphate. Sphinganine 1-phosphate <=> Ethanolamine phosphate + Hexadecanal (R02464, EC 4.1.2.27). Catalysed by sphinganine-1-phosphate aldolase: SGUI_2971.
  Reduced FMN <=> FMN. Reduced FMN + NADP+ <=> FMN + NADPH + H+ (R05706, EC 1.5.1.38). Catalysed by FMN reductase: SGUI_2162.
  2-Hydroxyhepta-2,4-dienedioate <=> 2,4-Dihydroxyhept-2-enedioate. 2-Hydroxyhepta-2,4-dienedioate + H2O <=> 2,4-Dihydroxyhept-2-enedioate (R06897, EC 4.2.1.-). Catalysed by 2-oxo-hept-3-ene-1,7-dioate hydratase: SGUI_0714.
  2-Oxohept-3-enedioate <=> 2,4-Dihydroxyhept-2-enedioate. 2-Oxohept-3-enedioate + H2O <=> 2,4-Dihydroxyhept-2-enedioate (R04132, EC 4.2.1.-). Catalysed by 2-oxo-hept-3-ene-1,7-dioate hydratase: SGUI_0714.
  Formaldehyde <=> Formate. Formaldehyde + NAD+ + H2O <=> Formate + NADH + H+ (R00604, EC 1.2.1.46). Catalysed by glutathione-independent formaldehyde dehydrogenase: SGUI_2069.
  5-Oxoproline <=> L-Glutamate. ATP + 5-Oxoproline + 2 H2O <=> ADP + Orthophosphate + L-Glutamate (R00251, EC 3.5.2.9). Catalysed by 5-oxoprolinase (ATP-hydrolysing) subunit A: SGUI_1124.
  Propanoate <=> Propanoyl-CoA. ATP + Propanoate + CoA <=> ADP + Orthophosphate + Propanoyl-CoA (R00920, EC 6.2.1.13). Catalysed by acetate---CoA ligase (ADP-forming): SGUI_2662.
  Propanoate <=> Propanoyl-CoA. ATP + Propanoate + CoA <=> AMP + Diphosphate + Propanoyl-CoA (R00925, EC 6.2.1.1, 6.2.1.17). Catalysed by acetyl-CoA synthetase: SGUI_2166, SGUI_2223; propionyl-CoA synthetase: SGUI_3296.
  Propanoate <=> Propanoyl phosphate. ATP + Propanoate <=> ADP + Propanoyl phosphate (R01353, EC 2.7.2.1). Catalysed by acetate kinase: SGUI_0469.
  D-Tagatose 6-phosphate <=> D-Tagatose 1,6-bisphosphate. D-Tagatose 6-phosphate + ATP <=> D-Tagatose 1,6-bisphosphate + ADP (R03236, EC 2.7.1.11). Catalysed by ATP-dependent phosphofructokinase / diphosphate-dependent phosphofructokinase: SGUI_2267.
  myo-Inositol 4-phosphate <=> myo-Inositol. myo-Inositol 4-phosphate + H2O <=> myo-Inositol + Orthophosphate (R01186, EC 3.1.3.25). Catalysed by myo-inositol-1(or 4)-monophosphatase: SGUI_0591.
  Glycerone <=> Glycerone phosphate. Phosphoenolpyruvate + Glycerone <=> Pyruvate + Glycerone phosphate (R01012, EC 2.7.1.121). Catalysed by phosphoenolpyruvate---glycerone phosphotransferase subunit DhaK: SGUI_0072; phosphoenolpyruvate---glycerone phosphotransferase subunit DhaL: SGUI_0073.
  4-Aminobutyraldehyde <=> 4-Aminobutanoate. 4-Aminobutyraldehyde + NADP+ + H2O <=> 4-Aminobutanoate + NADPH + H+ (R01986, EC 1.2.1.3). Catalysed by aldehyde dehydrogenase (NAD+): SGUI_0786, SGUI_1271.
  4-Aminobutyraldehyde <=> 4-Aminobutanoate. 4-Aminobutyraldehyde + NAD+ + H2O <=> 4-Aminobutanoate + NADH + H+ (R02549, EC 1.2.1.3). Catalysed by aldehyde dehydrogenase (NAD+): SGUI_0786, SGUI_1271.

This pathway is Metabolic pathways - Serinicoccus hydrothermalis.
KEGG pathway serj01100
